36809.583 (emmamglass/ProbioticsAndWomensHealth): Reactions with no subsystem
Organism: Mycobacteroides abscessus
115 reactions and 208 genes.
Gene identifiers with a prefix, such as mac:MA_1652, appear to be sequence matches in KEGG and can belong to other species.

- Dihydrolipoamide + NAD <=> Lipoamide + NADH + H+ in the cytosol. Dihydrolipoamide Dehydrogenase (EC 1.8.1.4), encoded by mac:MA_1652 or cgh:CGC50_04720 or cthm:CFE_2278 or mab:MAB_0894c or pmad:BAY61_14600 or mabb:MASS_4126.
- Pyruvate + H+ + Lipoamide => S-Acetyldihydrolipoamide + CO2 in the cytosol. PYRUVATEDECARB-RXN (EC 1.2.4.1), encoded by mab:MAB_4918c or mabb:MASS_1871 or mab:MAB_4917c or mab:MAB_0896c or mab:MAB_0897c.
- H+ + 3-Methyl-2-oxobutanoate + Lipoamide => S-(2-Methylpropionyl)-dihydrolipoamide + CO2 in the cytosol. 3-Methyl-2-Oxobutanoate:Lipoamide Oxidoreductase(Decarboxylating And Acceptor-2-Methylpropanoylating) (EC 1.2.4.4), encoded by app:CAP2UW1_1243.
- 2-Oxo-3-methylvalerate + H+ + Lipoamide <=> S-(2-Methylbutanoyl)-dihydrolipoamide + CO2 in the cytosol. 2-oxoisovalerate dehydrogenase, putative / 3-methyl-2-oxobutanoate dehydrogenase, putative / branched-chain alpha-keto acid dehydrogenase E1 alpha subunit, putative (EC 1.2.4.4), encoded by app:CAP2UW1_1243.
- 2 GTP <=> 2 PPi + cdiGMP + 2 H+ in the cytosol. Pled (EC 2.7.7.65), encoded by rjg:CCGE525_08295 or wsu:WS0344 or fra:Francci3_2523 or mmet:MCMEM_0128 or ttf:THTE_0579 or rhb:NY08_1527 or acin:CBP34_13505 or wma:WM2015_2827 or chel:AL346_19960 or scl:sce8626 or chit:FW415_16785 or mmob:F6R98_15515 or mrm:A7982_09144 or sva:SVA_0508 or hyt:HXX25_05805 or din:Selin_2550 or rfa:A3L23_02499 or mtem:GCE86_29060 or fgg:FSB75_09435.
- H2O + Melibiose <=> Galactose + ALPHA-D-GLUCOSE in the cytosol. Melibiose Galactohydrolase (Glc-A), encoded by mab:MAB_4303.
- D-Glucose + Galactose => LACT + H2O in the cytosol. B-Galactosidase (EC 3.2.1.108, 3.2.1.23), encoded by marf:CJ739_3931.
- L-methylmalonyl-CoA + NADPH + 4 H+ + Acyl-CoA <=> Multi-methyl-branched acyl-CoA + H2O + NADP + CoA + CO2 in the cytosol. Acyl-CoA:methylmalonyl-CoA C-acyltransferase (decarboxylating, oxoacyl- and enoyl-reducing) (EC 2.3.1.111), encoded by fal:FRAAL1289 or src:M271_05855 or mmal:CKJ54_05970 or srt:Srot_0318.
- N-Acetylmuramoyl-Ala + H2O <=> N-Acetyl-D-muramoate + L-Alanine in the cytosol. N-Acetylmuramoyl-Ala amidohydrolase (EC 3.5.1.28), encoded by msal:DSM43276_00268 or mabl:MMASJCM_4936 or micg:GJV80_20440 or bcx:BCA_1108 or lvs:LOKVESSMR4R_02160 or sri:SELR_04350 or cth:Cthe_0605 or roc:HF520_02550.
- 0.5 L-Alanine + 0.25 L-Arginine + 0.5 L-Asparagine + 0.5 L-Aspartate + 0.05 L-Cysteine + 0.25 L-Glutamine + 0.5 L-Glutamate + 0.5 Glycine + 0.05 L-Histidine + 0.5 L-Isoleucine + 0.5 L-Leucine + 0.5 L-Lysine + 0.25 L-Methionine + 0.5 L-Phenylalanine + 0.25 L-Proline + 0.5 L-Serine + 0.5 L-Threonine + 0.05 L-Tryptophan + 0.25 L-Tyrosine + 0.5 L-Valine + H2O + 20 ATP => Protein biosynthesis + 20 ADP + 20 Phosphate in the cytosol. Protein biosynthesis, no gene assigned.
- 0.4 Protein biosynthesis + 0.15 RNA transcription + 0.05 DNA replication + 0.05 Lipid + 0.2 Cofactor Pool + 20 H2O + 20 ATP => Biomass + 20 ADP + 20 Phosphate in the cytosol. Biomass Reaction, no gene assigned.
- H2S2O3 + O-Acetyl-L-serine + trdrd <=> Sulfite + L-Cysteine + trdox + Acetate + H+ in the cytosol. O3-Acetyl-L-serine acetate-lyase (adding hydrogen sulfide) (EC 2.5.1.47, 2.5.1.49), encoded by cms:CMS2340 or pfla:Pflav_073950 or mab:MAB_3687 or mab:MAB_0406c or nfa:PNF1_240.
- Citrate <=> Acetate + Oxaloacetate in the cytosol. Citrate Oxaloacetate-Lyase (Forming Acetate From The Pro-S Carboxymethyl Group Of Citrate) (EC 4.1.3.6), encoded by mab:MAB_1369 or mkr:MKOR_00880 or mab:MAB_4737 or mab:MAB_4378c.
- 3 H2O + NADP + H2S <=> NADPH + 5 H+ + Sulfite in the cytosol. Hydrogen Sulfide Nadp Oxidoreductase, encoded by mmv:MYCMA_1352 or mabb:MASS_2359 or mab:MAB_2485c or bcx:BCA_4879.
- L-Cysteine + O-Succinyl-L-homoserine => Cystathionine + Succinate + H+ in the cytosol. O-Succinylhomoserine (Thiol)-Lyase (EC 2.5.1.48), encoded by mab:MAB_1197.
- Monocarboxylic acid amide + H2O <=> NH3 + Carboxylic acid in the cytosol. Monocarboxylic acid amide amidohydrolase (EC 3.5.1.4), encoded by mab:MAB_2024 or mab:MAB_1674c or lagg:B0E33_10030 or mmv:MYCMA_1155 or mab:MAB_0724c or mvq:MYVA_1393.
- H2O2 + Methanol => 2 H2O + Formaldehyde in the cytosol. Methanol Hydrogen Peroxide Oxidoreductase (EC 1.11.1.21, 1.11.1.6, 1.11.1.7), encoded by mab:MAB_2530c or mab:MAB_0351 or mabl:MMASJCM_1759 or sct:SCAT_0269 or mab:MAB_2470c or rsa:RSal33209_0845.
- 2-Dehydro-D-galactonate + NADP <=> 2,5-diketo-D-gluconate + NADPH + H+ in the cytosol. 2-dehydro-L-idonate:NADP+ 5-oxidoreductase (EC 1.1.1.274), encoded by mabl:MMASJCM_2950 or mabb:MASS_1521.
- dTDPglucose <=> dTDP-galactose in the cytosol. dTDPglucose 4-epimerase (EC 5.1.3.2), encoded by mab:MAB_4003c or sva:SVA_2032 or abf:AMK58_22035 or mab:MAB_0503 or bbet:F8237_26750 or mabl:MMASJCM_1372 or dae:Dtox_2851 or brs:S23_22500 or mes:Meso_0785 or parb:CJU94_01785 or dra:DR_0711.
- 5 PRPP + 3 Quinolinate + H+ => 13 CO + 6 PPi + 3 Nicotinate ribonucleotide in the cytosol. Nicotinate Nucleotide Pyrophosphate Phosphoribosyltransferase Carboxylating, encoded by mab:MAB_2672c.
- Plastoquinol-9 + 2 Oxidized plastocyanin <=> Plastoquinone A + 2 Reduced plastocyanin + 2 H+ in the cytosol. Plastoquinol:oxidized-plastocyanin oxidoreductase (EC 1.10.9.1), encoded by mpa:MAP_4218.
- Plastoquinol-1 + 2 Oxidized plastocyanin <=> Plastoquinone-1 + 2 H+ + 2 Reduced plastocyanin in the cytosol. Plastoquinol:oxidized-plastocyanin oxidoreductase (EC 1.10.9.1), encoded by mpa:MAP_4218.
- Base Q + tRNA guanine <=> tRNA queuine + Guanine in the cytosol. tRNA-guanine:queuine tRNA-ribosyltransferase (EC 2.4.2.29), encoded by mab:MAB_0275.
- ATP + N-Acetyl-beta-D-glucosamine <=> 2-acetamido-2-deoxy-1-O-phosphonato-alpha-D-glucopyranose + ADP + H+ in the cytosol. ATP:N-acetyl-D-glucosamine 1-phosphotransferase (EC 2.7.1.162), encoded by mbas:ALGA_0544.
- tRNA uridine + C15812 + ATP <=> tRNA containing s2U + C15811 + PPi + AMP in the cytosol. [enzyme]-S-sulfanylcysteine:tRNA-uridine sulfurtransferase(ATP-hydrolysing) (EC 2.8.1.4), encoded by mab:MAB_3356c or rxy:Rxyl_1354.
- (25S)-3alpha,7alpha,12alpha-Trihydroxy-5beta-cholestan-26-oyl-CoA + FAD <=> 3alpha,7alpha,12alpha-Trihydroxy-5beta-cholest-24-enoyl-CoA + FADH2 in the cytosol. R04592 (EC 1.3.99.-), encoded by mlb:MLBr02563 or mab:MAB_1070c or mjl:Mjls_4688 or mva:Mvan_2342.
- 3alpha,7alpha-Dihydroxy-5beta-cholestanoyl-CoA + FAD <=> 3alpha,7alpha-Dihydroxy-5beta-cholest-24-enoyl-CoA + FADH2 in the cytosol. rxn03129 (EC 1.3.99.-), encoded by mlb:MLBr02563 or mab:MAB_1070c or mjl:Mjls_4688 or mva:Mvan_2342.
- H2O + Adenosine 3-5-bisphosphate => Phosphate + AMP in the cytosol. 3'(2'),5'-BISPHOSPHATE-NUCLEOTIDASE-RXN (EC 3.1.3.7), encoded by idt:C5610_08685 or dal:Dalk_2742 or mab:MAB_3129c or kst:KSMBR1_2007 or mab:MAB_2115 or rby:CEJ39_10445.
- 2 Obtusifoliol + 2 NADPH + 3 O2 => 2 delta8,14 -Sterol + 2 H2O + 2 NADP + 2 Formate + 4 H+ in the cytosol. Sterol Nadph Oxygen Oxidoreductase 14 Methyl Cleaving, encoded by mab:MAB_1214c or sini:GT972_07865 or mah:MEALZ_0770 or mmob:F6R98_20975 or mca:MCA2711.
- 2 NADPH + 3 O2 + 2 Lanosterol => 2 4,4-Dimethyl-5alpha-cholesta-8,14,24-trien-3beta-ol + 2 H2O + 2 NADP + 2 Formate + 4 H+ in the cytosol. Lanosterol Nadph Oxygen Oxidoreductase 14 Methyl Cleaving, encoded by mab:MAB_1214c or sini:GT972_07865 or mah:MEALZ_0770 or mmob:F6R98_20975 or mca:MCA2711.
- 14 Farnesylfarnesylgeraniol + 37 1-4-Dihydroxy-2-naphthoate <=> 27 CO2 + 14 PPi + 135 H+ + 47 2dmmq7 in the cytosol. R05617_c, encoded by mab:MAB_3958.
- Pyruvate + 2-Hydroxyethyl-ThPP <=> (2S)-2-hydroxy-2-methyl-3-oxobutanoate + TPP in the cytosol. (S)-2-Acetolactate pyruvate-lyase (carboxylating) (EC 2.2.1.6), encoded by mabb:MASS_2092 or mmv:MYCMA_1910 or mab:MAB_3322c or mab:MAB_3323c.
- 2-Oxobutyrate + 2-Hydroxyethyl-ThPP <=> 2-Aceto-2-hydroxybutanoate + TPP in the cytosol. (S)-2-Aceto-2-hydroxybutanoate pyruvate-lyase (carboxylating) (EC 2.2.1.6), encoded by mabb:MASS_2092 or mmv:MYCMA_1910 or mab:MAB_3322c or mab:MAB_3323c.
- Pyruvate + 2-Hydroxyethyl-ThPP <=> TPP + ALCTT in the cytosol. 2-Acetolactate pyruvate-lyase (carboxylating) (EC 2.2.1.6), encoded by mabb:MASS_2092 or mmv:MYCMA_1910 or mab:MAB_3322c or mab:MAB_3323c.
- 2 Reducedferredoxin + 2 H+ <=> 2 Oxidizedferredoxin + H2 in the cytosol. (FeFe)-hydrogenase (EC 1.12.7.2, 1.12.99.-), encoded by thg:TCELL_1277 or bih:BIP78_0246 or nth:Nther_0884 or vai:BU251_04515.
- CO2 + H+ + Succinyl-CoA + Reducedferredoxin <=> CoA + 2-Oxoglutarate + Oxidizedferredoxin in the cytosol. 2-oxoglutarate synthase (EC 1.2.7.3), encoded by mabb:MASS_1690 or mab:MAB_1595.
- 7 H+ + Selenite + 6 Reducedferredoxin <=> 3 H2O + Selenide + 6 Oxidizedferredoxin in the cytosol. Hydrogen-sulfide:ferredoxin oxidoreductase (EC 1.8.7.1), encoded by mab:MAB_1662c.
- 12 Reduced-ferredoxins + 40 H2O + 40 ATP + N2 <=> 12 Oxidized-ferredoxins + 40 ADP + 40 Phosphate + 2 NH3 + 26 H+ + 3 H2 in the cytosol. rxn41598_c (EC 1.18.6.2), no gene assigned.
- Vitamin K + NADH + H+ <=> Reduced Vitamin K + NAD in the cytosol. NADH:(quinone-acceptor) oxidoreductase (EC 1.6.5.2), encoded by pfla:Pflav_055030 or emg:BBD33_11400 or bcv:Bcav_1070 or barb:AOA66_0603 or tmo:TMO_c0137 or dat:HRM2_16600.
- Protein N6-(octanoyl)lysine + S-Adenosyl-L-methionine + 2 S <=> L-Methionine + 5'-Deoxyadenosine + Protein N6-(lipoyl)lysine + H+ in the cytosol. Protein N6 Octanoyl Lysine Sulfur Sulfurtransferase, encoded by mab:MAB_1942c.
- Se-Methylselenocysteine + (5-L-Glutamyl)-peptide <=> 5-L-Glutamyl-Se-methylselenocysteine + Peptide in the cytosol. (5-L-Glutamyl)-Peptide:Se-Methylselenocysteine 5-Glutamyltransferase (EC 2.3.2.2), encoded by mab:MAB_2788 or amd:AMED_0106.
- Leukotriene C4 + H2O <=> LTD4 + 2-Aminoglutaric acid in the cytosol. gamma-glutamyltranspeptidase family protein (EC 2.3.2.2), encoded by mab:MAB_2788 or amd:AMED_0106.
- 2-Aminoglutaric acid + H+ + L-3-Cyanoalanine => gamma-Glutamyl-3-aminopropiononitrile + H2O + CO2 in the cytosol. Gamma Glutamyl Beta Aminopropiononitrile Amidohydrolase, encoded by mab:MAB_2788 or amd:AMED_0106.
- 2-Inosose => D-2,3-Diketo 4-deoxy-epi-inositol + H2O in the cytosol. R05659, encoded by fbt:D770_23920.
- N-Acyl-L-homoserine lactone + H2O <=> N-Acyl-L-homoserine + H+ in the cytosol. N-acyl-L-homoserine-lactone lactonohydrolase (EC 3.1.1.81), encoded by sha:SH0372.
- NAD + 4-(Phosphonooxy)-threonine => NADH + CO2 + 3-Amino-2-oxopropyl phosphate in the cytosol. 4-(phosphonooxy)threonine:NAD oxidoreductase (EC 1.1.1.262), encoded by rhj:HZY79_12550.
- Se-Adenosylselenohomocysteine + H2O <=> Selenohomocysteine + Adenosine in the cytosol. Se-Adenosylselenohomocysteine hydrolase (EC 3.3.1.1), encoded by stl:stu0293 or mab:MAB_3595c.
- L-Serine + Selenohomocysteine <=> H2O + Selenocystathionine in the cytosol. L-Serine hydro-lyase (adding homocysteine) (EC 4.2.1.22), encoded by mab:MAB_1195.
- Selenocystathionine + H2O <=> NH3 + 2-Oxobutyrate + Selenocysteine in the cytosol. Selenocystathionine Lysteine-lyase (deaminating) (EC 4.4.1.1), encoded by mab:MAB_3287c.
- 8'-Apo-beta-caroten-8'-al + O2 => (2E,4E,6E)-2,6-Dimethylocta-2,4,6-trienedial + Retinal in the cytosol. All-Trans-8'-Apo-Beta-Carotenal:Oxygen 15,15'-Oxidoreductase (Bond-Cleaving) (EC 1.13.11.75, 1.14.99.41), encoded by synp:Syn7502_02241.
- ATP + D-Fructose <=> ADP + H+ + D-fructose-6-phosphate in the cytosol. Fructokinase (EC 2.7.1.1, 2.7.1.4), encoded by mab:MAB_0359 or micg:GJV80_01630.
- 4a-Hydroxytetrahydrobiopterin <=> Dihydrobiopterin + H2O in the cytosol. 4a-hydroxytetrahydrobiopterin hydro-lyase (EC 4.2.1.96), encoded by celh:GXP71_02240 or salc:C2138_08120 or mab:MAB_1307c.
- Cyanoglycoside + H2O <=> Cyanohydrin + D-Glucose in the cytosol. Cyanoglycoside glucohydrolase (EC 3.2.1.21), encoded by noa:BKM31_32915 or mfol:DXT68_14260 or mab:MAB_3192c.
- H2O + L-methylmalonyl-CoA => Methylmalonate + CoA + H+ in the cytosol. rxn02425, encoded by msd:MYSTI_07744 or amyy:YIM_43860.
- kdo2-lipid a + Undecaprenyl phosphate alpha-L-Ara4N <=> alpha-Kdo-(2->4)-alpha-Kdo-(2->6)-[4-P-L-Ara4N]-lipid A + (2Z,6Z,10Z,14Z,18Z,22Z,26Z,30Z,34E,38E)-3,7,11,15,19,23,27,31,35,39,43-undecamethyltetratetraconta-2,6,10,14,18,22,26,30,34,38,42-undecaen-1-yl phosphate in the cytosol. 4-amino-4-deoxy-alpha-L-arabinopyranosyl ditrans,octacis-undecaprenyl phosphate:KDO2-lipid A 4-amino-4-deoxy-alpha-L-arabinopyranosyltransferase (EC 2.4.2.43), encoded by gog:C1280_16770 or acu:Atc_2592 or vbc:C5Q97_17320.
- (2Z,6Z,10Z,14Z,18Z,22Z,26Z,30Z,34E,38E)-3,7,11,15,19,23,27,31,35,39,43-undecamethyltetratetraconta-2,6,10,14,18,22,26,30,34,38,42-undecaen-1-yl phosphate + UDP-glucose <=> alpha-D-Glucopyranosyl-diphospho-ditrans,octacis-undecaprenol + UMP in the cytosol. UDP-glucose:ditrans,octacis-undecaprenyl-phosphate glucose phosphotransferase (EC 2.7.8.31), encoded by xcc:XCC2452.
- Lipid IV(A) + Undecaprenyl phosphate alpha-L-Ara4N <=> Lipid IIA + (2Z,6Z,10Z,14Z,18Z,22Z,26Z,30Z,34E,38E)-3,7,11,15,19,23,27,31,35,39,43-undecamethyltetratetraconta-2,6,10,14,18,22,26,30,34,38,42-undecaen-1-yl phosphate in the cytosol. Undecaprenyl Phosphate-Alpha-L-Ara4N Transferase (EC 2.4.2.43), encoded by gog:C1280_16770 or acu:Atc_2592 or vbc:C5Q97_17320.
- kdo2-lipid iva + Undecaprenyl phosphate alpha-L-Ara4N <=> 4'-alpha-L-Ara4N-alpha-KDO-(2->4)-alpha-KDO-(2->6)-lipid IVA + (2Z,6Z,10Z,14Z,18Z,22Z,26Z,30Z,34E,38E)-3,7,11,15,19,23,27,31,35,39,43-undecamethyltetratetraconta-2,6,10,14,18,22,26,30,34,38,42-undecaen-1-yl phosphate in the cytosol. Undecaprenyl Phosphate-Alpha-L-Ara4N Transferase (EC 2.4.2.43), encoded by gog:C1280_16770 or acu:Atc_2592 or vbc:C5Q97_17320.
- tRNA with a 3' cytidine + CTP <=> tRNA with a 3' CC + PPi + H+ in the cytosol. CTP:tRNA cytidylyltransferase (EC 2.7.7.72), encoded by fmo:C4N19_00565 or tde:TDE1033.
- tRNA with a 3' CC + ATP <=> tRNA with a 3' CCA end + PPi + H+ in the cytosol. ATP:tRNA adenylyltransferase (EC 2.7.7.72), encoded by fmo:C4N19_00565 or tde:TDE1033.
- (R)-3-Hydroxyacyl-CoA <=> H2O + trans-2-Enoyl-CoA in the cytosol. (3R)-3-hydroxyacyl-CoA hydro-lyase (EC 4.2.1.119), encoded by pcay:FRD00_09620 or nas:GCU68_16465 or naj:B1756_11370 or htu:Htur_2338 or nmg:Nmag_3411.
- NADPH + 5 H+ + Geranylgeranyl diphosphate <=> NADP + Phytyl diphosphate in the cytosol. Geranylgeranyl Reductase, encoded by abaw:D5400_05075 or tmb:Thimo_0922.
- Methanamine + H2O + O2 => NH3 + H2O2 + Formaldehyde in the cytosol. methylamine:oxygen oxidoreductase (deaminating) (copper-containing) (EC 1.4.3.21), encoded by mab:MAB_4204.
- 2-Propyn-1-al + H2O + NAD <=> Propynoate + NADH + 2 H+ in the cytosol. 2-Propyn-1-al:NAD+ oxidoreductase (EC 1.2.1.3), encoded by rfr:Rfer_1025 or mab:MAB_3649 or mab:MAB_1218 or mab:MAB_4484 or mab:MAB_4605c.
- Citrate <=> Isocitrate in the cytosol. Aconitate Hydratase, Glyoxysome (EC 4.2.1.3), encoded by mab:MAB_2730.
- UDP-L-arabinofuranose <=> UDP-L-arabinose in the cytosol. Os03g0599800 protein (EC 5.4.99.30), encoded by mab:MAB_0170.
- H2O + NAD + UDP-glucose => UDPglucuronate + NADH + 4 H+ in the cytosol. Udp Glucose Nad 6 Oxidoreductase, encoded by mab:MAB_4295c or mabb:MASS_2456.
- NADP + 6-O-phosphonato-alpha-D-glucopyranose <=> NADPH + H+ + 6-phospho-D-glucono-1-5-lactone in the cytosol. Glucose 6-Phosphate Dehydrogenase (G6P-A) (EC 1.1.1.49), encoded by mab:MAB_2761.
- NADH + H+ + Oxidized glutathione <=> NAD + 2 GSH in the cytosol. glutathione-disulfide reductase (EC 1.8.1.7), encoded by mzh:Mzhil_1631 or mmi:MMAR_p09.
- H2O + ATP + Selenomethionine <=> Se-Adenosylselenomethionine + Phosphate + PPi + H+ in the cytosol. Atp:L-Selenomethione S-Adenosyltransferase (EC 2.5.1.6), encoded by mmv:MYCMA_1551.
- O2 + L-Malate => H2O2 + Oxaloacetate in the cytosol. Malate Oxidase (EC 1.1.3.3), encoded by mmv:MYCMA_1735 or mab:MAB_2681.
- Purine + Ribose 1-phosphate => Nebularine + Phosphate in the cytosol. Purine-Nucleoside:Phosphate Ribosyltransferase (EC 2.4.2.1), encoded by mab:MAB_3660.
- 5beta-Cholestane-3alpha,7alpha,26-triol + NAD <=> NADH + H+ + 3alpha,7alpha-Dihydroxy-5beta-cholestan-26-al in the cytosol. rxn03282 (EC 1.1.1.1), encoded by mab:MAB_0983c or mab:MAB_2041c or efa:EF0111.
- 3alpha,7alpha-Dihydroxy-5beta-cholestan-26-al + H2O + NAD <=> 3alpha,7alpha-Dihydroxy-5beta-cholestanate + NADH + 2 H+ in the cytosol. 3alpha,7alpha-Dihydroxy-5beta-cholestan-26-al:NAD+ oxidoreductase (EC 1.2.1.3), encoded by rfr:Rfer_1025 or mab:MAB_3649 or mab:MAB_1218 or mab:MAB_4484 or mab:MAB_4605c.
- H2O + 1,3-Bisphospho-D-glycerate => Phosphate + H+ + 3-Phosphoglycerate in the cytosol. Acylphosphatase (EC 3.6.1.7), encoded by miz:BAB75_17355.
- Protein serine + Dolichyl phosphate D-mannose <=> O-D-Mannosylprotein + H+ + Dolichyl phosphate in the cytosol. Dolichyl-phosphate-D-mannose:protein O-D-mannosyltransferase (EC 2.4.1.109), encoded by mab:MAB_1122c.
- [Protein]-L-serine + UDP-N-acetylglucosamine <=> [Protein]-3-O-(N-acetyl-D-glucosaminyl)-L-serine + UDP in the cytosol. UDP-N-acetyl-D-glucosamine:protein-O-beta-N-acetyl-D-glucosaminyl transferase (EC 2.4.1.255), encoded by acy:Anacy_3574.
- Acyl-[acyl-carrier protein] + NADP <=> trans-2,3-Dehydroacyl-[acyl-carrier protein] + NADPH + H+ in the cytosol. 1.3.1.10-RXN (EC 1.3.1.104, 1.3.1.39), encoded by caba:SBC2_30110.
- 4-Carboxy-4-hydroxy-2-oxoadipate <=> 4-Carboxy-2-oxo-3-hexenedioate + H2O in the cytosol. 4-Carboxy-4-hydroxy-2-oxoadipate hydro-lyase (EC 4.2.1.80), encoded by mab:MAB_0624 or rop:ROP_34180.
- Aldoxime <=> R-CN + H2O in the cytosol. Acetaldehyde oxime hydro-lyase (EC 4.99.1.5), encoded by noh:G5V57_16060.
- H+ + Tartrate => CO2 + Glycerate in the cytosol. (R,R)-Tartrate Carboxy-Lyase (D-Glycerate-Forming) (EC 4.1.1.73), encoded by mab:MAB_4419.
- H2O + 2 NAD + L-Histidinol <=> 2 NADH + 3 H+ + L-Histidine in the cytosol. Histidinol dehydrogenase (EC 1.1.1.23), encoded by mab:MAB_2670c.
- 2 1,3,7-Trimethyluric acid + 2 H2O + 3 O2 + 4 H+ => 2 3,6,8-Trimethylallantoin + 2 CO2 + 2 H2O2 in the cytosol. R07981_c, encoded by mab:MAB_2929c.
- 3-Oxo-2-methylpropanoate + NAD + CoA <=> NADH + CO2 + Propionyl-CoA in the cytosol. 2-Methyl-3-oxopropanoate:NAD+ oxidoreductase (CoA-propanoylating) (EC 1.2.1.27), encoded by mab:MAB_4346c or mab:MAB_1189c.
- CDP-1,2-ditetradecanoylglycerol + H2O <=> 1,2-ditetradecanoyl-sn-glycerol 3-phosphate + CMP + H+ in the cytosol. CDP-Diacylglycerol pyrophostatase (n-C14:0) (EC 3.6.1.26), no gene assigned.
- 1,2-Diacyl-sn-glycerol ditetradecanoyl + ATP <=> ADP + 1,2-ditetradecanoyl-sn-glycerol 3-phosphate in the cytosol. diacylglycerol kinase (n-C14:0) (EC 2.7.1.107), no gene assigned.
- 1-tetradecanoyl-sn-glycerol 3-phosphate + H+ + Myristoyl-CoA <=> CoA + 1,2-ditetradecanoyl-sn-glycerol 3-phosphate in the cytosol. myristoyl-1-acylglycerol-3-phosphate O-acyltransferase (EC 2.3.1.51), no gene assigned.
- 3 Na+ [extracellular] + H2O [extracellular] + ATP [cytosol] + 2 K+ [extracellular] <=> 2 K+ [cytosol] + 3 Na+ [cytosol] + ADP [cytosol] + Phosphate [cytosol] + H+ [cytosol]. Sodium Pump (EC 3.6.3.9, 7.2.2.l), no gene assigned.
- 0.5 CTP + 0.5 UTP + 2 ATP + 0.5 GTP + H2O => RNA transcription + 2 ADP + 2 Phosphate + PPi in the cytosol. RNA transcription, no gene assigned.
- CDP-1,2-dihexadecanoylglycerol + H2O <=> CMP + H+ + 1,2-dihexadecanoyl-sn-glycerol 3-phosphate in the cytosol. CDP-Diacylglycerol pyrophostatase (n-C16:0) (EC 3.6.1.26), no gene assigned.
- 1,2-dihexadecanoyl-sn-glycerol 3-phosphate + H2O <=> 2-hexadecanoyl-sn-glycerol 3-phosphate + H+ + Palmitate in the cytosol. Phospholipase A1 (phosphatidate, n-C16:0) (periplasm) (EC 3.1.1.32), no gene assigned.
- 7 H2O + ATP + 7 NAD + 8 CoA + Palmitate + 7 Ubiquinone-8 <=> 7 Ubiquinol-8 + 7 NADH + PPi + AMP + 8 Acetyl-CoA + 8 H+ in the cytosol. Fatty acid oxidation (hexadecanoate:ubiquinone), no gene assigned.
- L-2-Amino-4-(hydroxymethylphosphinyl)butanoate + Acetyl-CoA <=> N-Acetylphinothricin + CoA + H+ in the cytosol. acetyl-CoA:phosphinothricin N-acetyltransferase (EC 2.3.1.183), encoded by sxi:SXIM_43020.
- Carboxybiotin-carboxyl-carrier protein + Acetyl-CoA <=> Holo-[carboxylase] + Malonyl-CoA in the cytosol. Acetyl-Coa Carboxylase (Biotin-Dependent) (EC 6.4.1.2), encoded by mab:MAB_1876c.
- ATP + H2CO3 + Holo-[carboxylase] <=> ADP + Phosphate + H+ + Carboxybiotin-carboxyl-carrier protein in the cytosol. biotin carboxylase (EC 6.3.4.14), encoded by mab:MAB_3643 or mab:MAB_4539c.
- 0.005 BIOT + 0.005 PAN + 0.005 Pyridoxol + 0.005 Folate + 0.005 Nicotinamide + 0.005 ABEE + 0.005 Riboflavin + 0.005 Thiamin + 0.005 Co2+ + 0.005 Mn2+ + 0.005 Mg + 0.005 Na+ + 0.005 Ca2+ + 0.005 Fe2+ + 0.005 K+ + 0.005 Cl- + 0.005 Acetyl-CoA + 0.0005 CoA + 0.0005 FAD + 0.005 NAD + 0.005 NADH + 0.005 NADP + 0.005 NADPH + 0.005 ATP + 0.005 ADP + 0.5 Phosphate + 0.005 PPi + 0.005 GTP + 0.005 GDP => Cofactor Pool in the cytosol. Cofactor Pool, no gene assigned.
- ocdca + 8 H2O + ATP + 8 NAD + 9 CoA + 8 Ubiquinone-8 <=> 8 NADH + PPi + AMP + 9 Acetyl-CoA + 9 H+ + 8 Ubiquinol-8 in the cytosol. Fatty acid oxidation (octadecanoate:ubiquinone), no gene assigned.
- H2O + 2-hexadecanoyl-sn-glycerol 3-phosphate <=> 2 H+ + Glycerol-3-phosphate + Palmitate in the cytosol. Lysophospholipase L2 (2-acylglycerophosphotidate, n-C16:0) (EC 3.1.1.5), no gene assigned.
- CDP-1,2-ditetradecanoylglycerol + Glycerol-3-phosphate <=> Phosphatidylglycerophosphate ditetradecanoyl + CMP in the cytosol. Phosphatidylglycerol synthase (n-C14:0) (EC 2.7.8.5), no gene assigned.
- 0.005 Phosphatidylglycerophosphate ditetradecanoyl + 0.005 Phosphatidylglycerophosphate dihexadecanoyl + 0.005 Phosphatidylglycerol dioctadecanoyl + 0.005 Diglucosyl-1,2 dipalmitoylglycerol + 0.005 Diglucosyl-1,2 dimyristoylglycerol + 0.005 Monoglucosyl-1,2 dipalmitoylglycerol + 0.005 Monoglucosyl-1,2 dimyristoylglycerol => Lipid in the cytosol. Lipid composition, no gene assigned.
- Glycerol-3-phosphate + Myristoyl-CoA <=> CoA + 1-tetradecanoyl-sn-glycerol 3-phosphate in the cytosol. myristoyl-glycerol-3-phosphate O-acyltransferase (EC 2.3.1.15), no gene assigned.
- Glycerol-3-phosphate + CDP-1,2-dihexadecanoylglycerol <=> Phosphatidylglycerophosphate dihexadecanoyl + CMP in the cytosol. Phosphatidylglycerol synthase (n-C16:0) (EC 2.7.8.5), no gene assigned.
- 2-octadecanoyl-sn-glycerol 3-phosphate + H2O <=> 2 H+ + Glycerol-3-phosphate + ocdca in the cytosol. Lysophospholipase L2 (2-acylglycerophosphotidate, n-C18:0) (EC 3.1.1.5), no gene assigned.
- H2O + 1,2-dioctadecanoyl-sn-glycerol 3-phosphate <=> H+ + ocdca + 2-octadecanoyl-sn-glycerol 3-phosphate in the cytosol. Phospholipase A1 (phosphatidate, n-C18:0) (periplasm) (EC 3.1.1.32), no gene assigned.
- 1,2-Diacyl-sn-glycerol dihexadecanoyl + ATP <=> ADP + 1,2-dihexadecanoyl-sn-glycerol 3-phosphate in the cytosol. diacylglycerol kinase (n-C16:0) (EC 2.7.1.107), no gene assigned.
- UDP-glucose + 1,2-Diacyl-sn-glycerol dihexadecanoyl <=> Monoglucosyl-1,2 dipalmitoylglycerol + UDP in the cytosol. palmitoyl-UDP-glucosyltransferase (monoglucosyl), no gene assigned.
- UDP-glucose + Monoglucosyl-1,2 dipalmitoylglycerol <=> Diglucosyl-1,2 dipalmitoylglycerol + UDP in the cytosol. palmitoyl-UDP-glucosyltransferase (diglucosyl), no gene assigned.
- UDP-glucose + 1,2-Diacyl-sn-glycerol ditetradecanoyl <=> UDP + Monoglucosyl-1,2 dimyristoylglycerol in the cytosol. myristoyl-UDP-glucosyltransferase (monoglucosyl), no gene assigned.
- Monoglucosyl-1,2 dimyristoylglycerol + UDP-glucose <=> Diglucosyl-1,2 dimyristoylglycerol + UDP in the cytosol. myristoyl-UDP-glucosyltransferase (diglucosyl), no gene assigned.
- dATP + 0.5 dCTP + TTP + 0.5 dGTP + 4 ATP + H2O => DNA replication + 4 ADP + 4 Phosphate + PPi in the cytosol. DNA replication, no gene assigned.
- Adenylylselenate + ATP <=> 3'-Phosphoadenylylselenate + ADP + H+ in the cytosol. ATP:adenylylsulfate 3'-phosphotransferase (EC 2.7.1.25), encoded by gak:X907_0578 or brc:BCCGELA001_32535 or azz:DEW08_13305 or mab:MAB_1544c or bbt:BBta_6984 or mab:MAB_4182 or cad:Curi_c25190.
- O2 + 4 H+ + 4 Cytochrome c2+ <=> 2 H2O + 4 Cytochrome c3+ in the cytosol. Cytochrome C Oxidase (EC 1.7.2.1, 1.9.3.1), encoded by mab:MAB_3389c or mab:MAB_1969c or mab:MAB_2617c or mab:MAB_1961 or cqf:GBG65_17490 or mabb:MASS_1037.
- Selenite + AMP + 2 Cytochrome c3+ <=> 2 Cytochrome c2+ + Adenylylselenate in the cytosol. AMP,sulfite:(acceptor) oxidoreductase (EC 1.8.99.2), encoded by hor:Hore_02120 or deo:CAY53_05540.
- 2 Phosphatidylglycerol dioctadecanoyl <=> cardiolipin tetraoctadecanoyl + Glycerol in the cytosol. cardiolipin synthase (periplasmic, n-C18:0), no gene assigned.
- cardiolipin tetraoctadecanoyl + H2O <=> 1,2-dioctadecanoyl-sn-glycerol 3-phosphate + Phosphatidylglycerol dioctadecanoyl in the cytosol. cardiolipin hydrolase (periplasm, n-C18:0), no gene assigned.

Genes: sxi:SXIM_43020, mac:MA_1652, cgh:CGC50_04720, cthm:CFE_2278, mab:MAB_0894c, pmad:BAY61_14600, mabb:MASS_4126, rjg:CCGE525_08295, wsu:WS0344, fra:Francci3_2523, mmet:MCMEM_0128, ttf:THTE_0579, rhb:NY08_1527, acin:CBP34_13505, wma:WM2015_2827, chel:AL346_19960, scl:sce8626, chit:FW415_16785, mmob:F6R98_15515, mrm:A7982_09144, sva:SVA_0508, hyt:HXX25_05805, din:Selin_2550, rfa:A3L23_02499, mtem:GCE86_29060, fgg:FSB75_09435, gak:X907_0578, brc:BCCGELA001_32535, azz:DEW08_13305, mab:MAB_1544c, bbt:BBta_6984, mab:MAB_4182, cad:Curi_c25190, mab:MAB_4303, fal:FRAAL1289, src:M271_05855, mmal:CKJ54_05970, srt:Srot_0318, msal:DSM43276_00268, mabl:MMASJCM_4936, micg:GJV80_20440, bcx:BCA_1108, lvs:LOKVESSMR4R_02160, sri:SELR_04350, cth:Cthe_0605, roc:HF520_02550, cms:CMS2340, pfla:Pflav_073950, mab:MAB_3687, mab:MAB_0406c, nfa:PNF1_240, mab:MAB_2024, mab:MAB_1674c, lagg:B0E33_10030, mmv:MYCMA_1155, mab:MAB_0724c, mvq:MYVA_1393, mab:MAB_2530c, mab:MAB_0351, mabl:MMASJCM_1759, sct:SCAT_0269, mab:MAB_2470c, rsa:RSal33209_0845, mabl:MMASJCM_2950, mabb:MASS_1521, mab:MAB_4918c, mabb:MASS_1871, mab:MAB_4917c, mab:MAB_0896c, mab:MAB_0897c, mab:MAB_4003c, sva:SVA_2032, abf:AMK58_22035, mab:MAB_0503, bbet:F8237_26750, mabl:MMASJCM_1372, dae:Dtox_2851, brs:S23_22500, mes:Meso_0785, parb:CJU94_01785, dra:DR_0711, mab:MAB_2672c, mpa:MAP_4218, mab:MAB_0275, mbas:ALGA_0544, mab:MAB_3356c, rxy:Rxyl_1354, mlb:MLBr02563, mab:MAB_1070c, mjl:Mjls_4688, mva:Mvan_2342, idt:C5610_08685, dal:Dalk_2742, mab:MAB_3129c, kst:KSMBR1_2007, mab:MAB_2115, rby:CEJ39_10445, mab:MAB_1214c, sini:GT972_07865, mah:MEALZ_0770, mmob:F6R98_20975, mca:MCA2711, mab:MAB_3958, mab:MAB_1876c, xcc:XCC2452, mab:MAB_3389c, mab:MAB_1969c, mab:MAB_2617c, mab:MAB_1961, cqf:GBG65_17490, mabb:MASS_1037, mmv:MYCMA_1352, mabb:MASS_2359, mab:MAB_2485c, bcx:BCA_4879, mabb:MASS_2092, mmv:MYCMA_1910, mab:MAB_3322c, mab:MAB_3323c, mab:MAB_1197, thg:TCELL_1277, bih:BIP78_0246, nth:Nther_0884, vai:BU251_04515, hor:Hore_02120, deo:CAY53_05540, mab:MAB_1369, mkr:MKOR_00880, mab:MAB_4737, mab:MAB_4378c, pfla:Pflav_055030, emg:BBD33_11400, bcv:Bcav_1070, barb:AOA66_0603, tmo:TMO_c0137, dat:HRM2_16600, mabb:MASS_1690, mab:MAB_1595, mab:MAB_1942c, marf:CJ739_3931, mab:MAB_2788, amd:AMED_0106, mab:MAB_3643, mab:MAB_4539c, fbt:D770_23920, sha:SH0372, rhj:HZY79_12550, stl:stu0293, mab:MAB_3595c, synp:Syn7502_02241, mab:MAB_0359, micg:GJV80_01630, celh:GXP71_02240, salc:C2138_08120, mab:MAB_1307c, noa:BKM31_32915, mfol:DXT68_14260, mab:MAB_3192c, mab:MAB_3287c, msd:MYSTI_07744, amyy:YIM_43860, gog:C1280_16770, acu:Atc_2592, vbc:C5Q97_17320, fmo:C4N19_00565, tde:TDE1033, pcay:FRD00_09620, nas:GCU68_16465, naj:B1756_11370, htu:Htur_2338, nmg:Nmag_3411, mab:MAB_1662c, abaw:D5400_05075, tmb:Thimo_0922, mab:MAB_4204, rfr:Rfer_1025, mab:MAB_3649, mab:MAB_1218, mab:MAB_4484, mab:MAB_4605c, mab:MAB_2730, mab:MAB_0170, mab:MAB_1195, mab:MAB_4295c, mabb:MASS_2456, mab:MAB_2761, mzh:Mzhil_1631, mmi:MMAR_p09, mmv:MYCMA_1551, mmv:MYCMA_1735, mab:MAB_2681, mab:MAB_3660, mab:MAB_0983c, mab:MAB_2041c, efa:EF0111, miz:BAB75_17355, mab:MAB_1122c, acy:Anacy_3574, caba:SBC2_30110, mab:MAB_0624, rop:ROP_34180, app:CAP2UW1_1243, noh:G5V57_16060, mab:MAB_4419, mab:MAB_2670c, mab:MAB_2929c, mab:MAB_4346c, mab:MAB_1189c